AGORA2 Clostridium clostridioforme 2 1 49FAA: Purine catabolism
Organism: Clostridium clostridioforme 2 1 49FAA
17 reactions and 40 genes.

1. 5aizc decarboxylase (5AIZCDC), EC 4.1.1.21
   5-amino-1-(5-phospho-D-ribosyl)imidazole-4-carboxylate + proton => 5-amino-1-(5-phospho-D-ribosyl)imidazole + Carbon dioxide  (cytosol)
   Genes: (HMPREF9467_RS01520 and unknown gene) or HMPREF9467_RS01520
   MetaNetX MNXR81638

2. 5-Hydroxyisourate amidohydrolase (5HISAH)
   5-Hydroxyisourate + Water <=> 5-Hydroxy-2-oxo-4-ureido-2,5-dihydro-1H-imidazole-5-carboxylate + proton  (cytosol)
   Genes: HMPREF9467_RS25050 or WP_002585261.1 or WP_002586781.1 or HMPREF9467_RS13205

3. adenosine hydrolase (ADNUC), EC 3.2.2.8
   Adenosine + Water => Adenine + D-ribose  (cytosol)
   Genes: HMPREF9467_RS20745 or HMPREF9467_RS25355
   MetaNetX MNXR68287

4. Purine-Nucleoside Phosphorylase (Deoxyadenosine) (PUNP2), EC 2.4.2.1
   2-deoxyadenosine + hydrogenphosphate <=> 2-Deoxy-D-ribose 1-phosphate + Adenine  (cytosol)
   Genes: (HMPREF9467_RS03365 or HMPREF9467_RS13345 or HMPREF9467_RS18315) or (WP_002583314.1 or WP_002586810.1)
   Rhea 27745; KEGG R02557; MetaNetX MNXR103344

5. Purine-Nucleoside Phosphorylase (Deoxyguanosine) (PUNP4), EC 2.4.2.1, 2.4.2.4
   Deoxyguanosine + hydrogenphosphate <=> 2-Deoxy-D-ribose 1-phosphate + Guanine  (cytosol)
   Genes: (HMPREF9467_RS03365 or HMPREF9467_RS18315 or HMPREF9467_RS13345) or (WP_002583314.1 or WP_002586810.1)
   Rhea 27741; KEGG R01969; MetaNetX MNXR103346

6. Purine-Nucleoside Phosphorylase (Deoxyinosine) (PUNP6), EC 2.4.2.1, 2.4.2.4
   Deoxyinosine + hydrogenphosphate <=> 2-Deoxy-D-ribose 1-phosphate + Hypoxanthine  (cytosol)
   Genes: (HMPREF9467_RS18315 or HMPREF9467_RS13345 or HMPREF9467_RS03365) or (WP_002586810.1 or WP_002583314.1)
   Rhea 27753; KEGG R02748; MetaNetX MNXR103348

7. Purine-Nucleoside Phosphorylase (Inosine) (PUNP5), EC 2.4.2.1, 2.4.2.15
   Inosine + hydrogenphosphate <=> Hypoxanthine + alpha-D-Ribose 1-phosphate  (cytosol)
   Genes: (HMPREF9467_RS03365 or HMPREF9467_RS13345 or HMPREF9467_RS18315) or (WP_002583314.1 or WP_002586810.1) or WP_002583526.1
   Rhea 27649; KEGG R01863; MetaNetX MNXR103347

8. Purine nucleoside:orthophosphate ribosyltransferase (PNSDOPRT)
   Nebularine + hydrogenphosphate <=> Purine + alpha-D-Ribose 1-phosphate  (cytosol)
   Genes: WP_002586810.1 or WP_002583314.1

9. Purine-Nucleoside Phosphorylase (Guanosine) (PUNP3), EC 2.4.2.1, 2.4.2.15
   Guanosine + hydrogenphosphate <=> Guanine + alpha-D-Ribose 1-phosphate  (cytosol)
   Genes: (HMPREF9467_RS13345 or HMPREF9467_RS18315 or HMPREF9467_RS03365) or (WP_002586810.1 or WP_002583314.1) or WP_002583526.1
   Rhea 13236; KEGG R02147; MetaNetX MNXR103345

10. Guanine Deaminase (GUAD), EC 3.5.4.3
   Guanine + Water + proton => Ammonium + Xanthine  (cytosol)
   Genes: HMPREF9467_RS11490 or HMPREF9467_RS01335 or HMPREF9467_RS19155 or HMPREF9467_RS23855
   Rhea 14668; KEGG R01676; MetaNetX MNXR100464

11. xanthine phosphoribosyltransferase (XPPT), EC 2.4.2.22, 2.4.2.8
   5-Phospho-alpha-D-ribose 1-diphosphate + Xanthine => Diphosphate + Xanthosine 5-phosphate  (cytosol)
   Genes: HMPREF9467_RS06745 or (WP_002593951.1 or HMPREF9467_RS14450 or WP_002584687.1)
   KEGG R02142; MetaNetX MNXR105243

12. Xanthine:NAD+ Oxidoreductase (r0502), EC 1.17.1.4
   Water + Nicotinamide adenine dinucleotide + Xanthine => proton + Nicotinamide adenine dinucleotide - reduced + Urate  (cytosol)
   Genes: (HMPREF9467_RS19175 or HMPREF9467_RS17240 or HMPREF9467_RS00550 or HMPREF9467_RS10300 or HMPREF9467_RS01355) and (HMPREF9467_RS01385 or HMPREF9467_RS19165 or HMPREF9467_RS17230 or HMPREF9467_RS01345 or HMPREF9467_RS00550) and (HMPREF9467_RS01350 or HMPREF9467_RS17235 or HMPREF9467_RS19170)
   MetaNetX MNXR5348

13. Urate-3-ribonucleoside:orthophosphate D-ribosyltransferase (URNRT)
   hydrogenphosphate + Urate-3-ribonucleoside <=> alpha-D-Ribose 1-phosphate + Urate  (cytosol)
   Genes: WP_002587662.1 or HMPREF9467_RS16610

14. Xanthine:Oxygen Oxidoreductase (r0504), EC 1.17.3.2
   Water + O2 + Xanthine => Hydrogen peroxide + Urate  (cytosol)
   Genes: WP_002587002.1 or WP_002585204.1
   MetaNetX MNXR5352

15. 5-Nucleotidase (IMP) (NTD11), EC 3.1.3.5, 3.1.3.99
   Water + IMP => Inosine + hydrogenphosphate  (cytosol)
   Genes: HMPREF9467_RS23330
   Rhea 27721; KEGG R01126; MetaNetX MNXR102030

16. 5-Ureido-4-imidazole carboxylate hydrolase (UICH)
   5-Ureido-4-imidazole carboxylate + Water + 2 proton <=> 4-Amino-5-imidazolecarboxylic acid + Carbon dioxide + Ammonium  (cytosol)
   Genes: WP_038292617.1 or HMPREF9467_RS08875

17. Ureidoglycine aminohydrolase (URDGLYAH), EC 3.5.3.26
   Water + Ureidoglycine <=> Ammonium + (-)-Ureidoglycolate  (cytosol)
   Genes: HMPREF9467_RS08875 or WP_038292617.1
   MetaNetX MNXR84385